One subsystem of Lactobacillus sp. WDC04 (Tjmoutinho/Lactobacillus), a genome-scale metabolic model of Paucilactobacillus wasatchensis: 7 reactions and 2 genes.
The model file names no subsystems; reactions are grouped by the subsystem or pathway that their identifiers have in BiGG, VMH, KEGG or MetaCyc, so a group may be only a fragment of its pathway.

- 2-Oxoglutarate + L-Tyrosine <=> L-Glutamate + p-hydroxyphenylpyruvate in the cytosol. L-Tyrosine:2-oxoglutarate aminotransferase (EC 2.6.1.1, 2.6.1.5, 2.6.1.57), encoded by 1335616_._4_._peg_._406 or 1335616_._4_._peg_._417.
- 4-Hydroxybenzoate + Farnesylfarnesylgeraniol => PPi + H+ + 3-Octaprenyl-4-hydroxybenzoate in the cytosol. all-trans-octaprenyl-diphosphate:4-hydroxybenzoate 3-octaprenyltransferase (EC 2.5.1.-, 2.5.1.39), no gene assigned.
- H+ + 3-Octaprenyl-4-hydroxybenzoate => CO2 + 2-Octaprenylphenol in the cytosol. 3-octaprenyl-4-hydroxybenzoate carboxy-lyase (EC 4.1.1.-), no gene assigned.
- S-Adenosyl-L-methionine + 2-Octaprenyl-6-hydroxyphenol => S-Adenosyl-homocysteine + H+ + 2-Octaprenyl-6-methoxyphenol in the cytosol. S-adenosyl-L-methionine:3-(all-trans-octaprenyl)benzene-1,2-diol 2-O-methyltransferase (EC 2.1.1.222), no gene assigned.
- S-Adenosyl-L-methionine + 2-Octaprenyl-6-methoxy-1,4-benzoquinone => S-Adenosyl-homocysteine + H+ + 2-Octaprenyl-3-methyl-6-methoxy-1,4-benzoquinone in the cytosol. rxn03397_c (EC 2.1.1.201), no gene assigned.
- NADPH + O2 + H+ + 2-Octaprenyl-3-methyl-6-methoxy-1,4-benzoquinone => H2O + NADP + 2-Octaprenyl-3-methyl-5-hydroxy-6-methoxy-1,4-benzoquinone in the cytosol. 2-Octaprenyl-3-methyl-6-methoxy-1,4-benzoquinone ,NADPH2:oxygen oxidoreductase (EC 1.14.13.-), no gene assigned.
- S-Adenosyl-L-methionine + 2-Octaprenyl-3-methyl-5-hydroxy-6-methoxy-1,4-benzoquinone => S-Adenosyl-homocysteine + H+ + Ubiquinone-8 in the cytosol. 3-demethylubiquinone-9 3-o-methyltransferase (EC 2.1.1.64), no gene assigned.

Genes: 1335616_._4_._peg_._406, 1335616_._4_._peg_._417

Subsystem: Ubiquinone and other terpenoid-quinone biosynthesis